Path2Models BMID000000142510: Pantothenate and CoA biosynthesis
Organism: Simiduia agarivorans (strain DSM 21679 / JCM 13881 / BCRC 17597 / SA1)
18 reactions and 20 genes.
The model assigns no subsystems; reactions are grouped by the KEGG pathway of their KEGG reaction, so a group may be only a fragment of its pathway. Arrows are two-way because the pipeline did not curate directions.

1. pyruvate:pyruvate acetaldehydetransferase (decarboxylating), EC 2.2.1.6, 4.1.3.18
   H(+) + 2 pyruvate <=> CO(2) + 2-acetyllactate  (intracellular)
   Genes: M5M_06865 or M5M_10885 or M5M_15015 or M5M_17680 or M5M_17685 or M5M_18415

2. 2,3-Dihydroxy-3-methylbutanoate:NADP+ oxidoreductase (isomerizing), EC 1.1.1.86
   H(+) + 2-acetyllactate + NADPH <=> NADP(+) + 2,3-dihydroxy-3-methylbutanoate  (intracellular)
   Genes: M5M_17675

3. 2,3-Dihydroxy-3-methylbutanoate hydro-lyase, EC 4.2.1.9
   2,3-dihydroxy-3-methylbutanoate <=> H2O + 3-methyl-2-oxobutanoate  (intracellular)
   Genes: M5M_13600

4. L-Valine:2-oxoglutarate aminotransferase, EC 2.6.1.42, 2.6.1.6
   3-methyl-2-oxobutanoate + L-glutamate <=> L-valine zwitterion + 2-oxoglutarate  (intracellular)
   Genes: M5M_13640 or M5M_04125 or M5M_05525 or M5M_18625

5. 5,10-Methylenetetrahydrofolate:3-methyl-2-oxobutanoate hydroxymethyltransferase, EC 2.1.2.11
   (6R)-5,10-methylenetetrahydrofolate + H2O + 3-methyl-2-oxobutanoate <=> (6S)-5,6,7,8-tetrahydrofolate + 2-dehydropantoate  (intracellular)
   Genes: M5M_07305

6. L-aspartate 1-carboxy-lyase (beta-alanine-forming), EC 4.1.1.11, 4.1.1.15
   H(+) + L-aspartate(1-) <=> CO(2) + beta-alanine zwitterion  (intracellular)
   Genes: M5M_10200

7. (R)-Pantoate:beta-alanine ligase (AMP-forming), EC 6.3.2.1
   H(+) + diphosphate(3-) + AMP + (R)-pantothenate <=> beta-alanine zwitterion + ATP + (R)-pantoate  (intracellular)
   Genes: M5M_10205

8. Pantothenate amidohydrolase, EC 3.5.1.22
   H2O + (R)-pantothenate <=> beta-alanine zwitterion + (R)-pantoate  (intracellular)
   Genes: M5M_10205

9. N-[(R)-4'-Phosphopantothenoyl]-L-cysteine carboxy-lyase, EC 4.1.1.36
   H(+) + N-[(R)-4-phosphonatopantothenoyl]-L-cysteinate <=> CO(2) + D-pantetheine 4'-phosphate  (intracellular)
   Genes: M5M_12805

10. ATP:pantothenate 4'-phosphotransferase, EC 2.7.1.33, 2.7.1.34
   H(+) + D-pantetheine 4'-phosphate + ADP <=> pantetheine + ATP  (intracellular)
   Genes: M5M_09245

11. ATP:pantetheine-4'-phosphate adenylyltransferase, EC 2.7.7.3
   H(+) + ATP + D-pantetheine 4'-phosphate <=> diphosphate(3-) + 3'-dephospho-CoA(2-)  (intracellular)
   Genes: M5M_12870

12. ATP:dephospho-CoA 3'-phosphotransferase, EC 2.7.1.24
   H(+) + CoA + ADP <=> ATP + 3'-dephospho-CoA(2-)  (intracellular)
   Genes: M5M_17870

13. Dephospho-CoA nucleotidohydrolase, EC 3.6.1.9
   H2O + 3'-dephospho-CoA(2-) <=> 2 H(+) + AMP + D-pantetheine 4'-phosphate  (intracellular)
   Genes: M5M_12870

14. (R)-4'-Phosphopantothenate:L-cysteine ligase, EC 6.3.2.5
   H(+) + diphosphate(3-) + AMP + N-[(R)-4-phosphonatopantothenoyl]-L-cysteinate <=> ATP + (R)-4'-phosphopantothenate + L-cysteine zwitterion  (intracellular)
   Genes: M5M_12805

15. (R)-4'-Phosphopantothenate:L-cysteine ligase, EC 6.3.2.5
   (R)-4'-phosphopantothenate + L-cysteine zwitterion + CTP(3-) <=> H(+) + diphosphate(3-) + CMP + N-[(R)-4-phosphonatopantothenoyl]-L-cysteinate  (intracellular)
   Genes: M5M_12805

16. ATP:pantothenate 4'-phosphotransferase, EC 2.7.1.33
   H(+) + N-[(R)-4-phosphonatopantothenoyl]-L-cysteinate + ADP <=> ATP + N-[(R)-pantothenoyl]-L-cysteinate  (intracellular)
   Genes: M5M_09245

17. ATP:pantothenate 4'-phosphotransferase, EC 2.7.1.33
   H(+) + (R)-4'-phosphopantothenate + ADP <=> ATP + (R)-pantothenate  (intracellular)
   Genes: M5M_09245

18. CoA:apo-[acyl-carrier-protein] pantetheinephosphotransferase, EC 2.7.8.-, 2.7.8.7
   CoA + apo-[acyl-carrier protein] <=> adenosine 3',5'-bisphosphate + holo-[acyl-carrier protein]  (intracellular)
   Genes: M5M_07020

Genes: M5M_13640, M5M_04125, M5M_05525, M5M_18625, M5M_13600, M5M_06865, M5M_10885, M5M_15015, M5M_17680, M5M_17685, M5M_18415, M5M_10205, M5M_10200, M5M_17870, M5M_09245, M5M_12805, M5M_07305, M5M_17675, M5M_12870, M5M_07020